A KEGG organism pathway
Organism: Brucella melitensis ATCC 23457 (Prokaryotes > Bacteria > Alphaproteobacteria > Brucella)
The steps and any description are KEGG's general ones. This genome's genes are matched to them by orthology.

Reaction sequence 1
(1) Phosphatidylethanolamine => Phosphatidyl-N-methylethanolamine. S-Adenosyl-L-methionine + Phosphatidylethanolamine <=> S-Adenosyl-L-homocysteine + Phosphatidyl-N-methylethanolamine (R02056, EC 2.1.1.17). Catalysed by phosphatidylethanolamine/phosphatidyl-N-methylethanolamine N-methyltransferase: BMEA_A2189.
(2) Phosphatidyl-N-methylethanolamine => Phosphatidyl-N-dimethylethanolamine. S-Adenosyl-L-methionine + Phosphatidyl-N-methylethanolamine <=> S-Adenosyl-L-homocysteine + Phosphatidyl-N-dimethylethanolamine (R03424, EC 2.1.1.71). Catalysed by phosphatidylethanolamine/phosphatidyl-N-methylethanolamine N-methyltransferase: BMEA_A2189.
(3) Phosphatidyl-N-dimethylethanolamine => Phosphatidylcholine. S-Adenosyl-L-methionine + Phosphatidyl-N-dimethylethanolamine <=> S-Adenosyl-L-homocysteine + Phosphatidylcholine (R01320, EC 2.1.1.71). Catalysed by phosphatidylethanolamine/phosphatidyl-N-methylethanolamine N-methyltransferase: BMEA_A2189.

Reaction sequence 2
(1) Phosphatidate => CDP-diacylglycerol. CTP + Phosphatidate <=> Diphosphate + CDP-diacylglycerol (R01799, EC 2.7.7.41). Catalysed by phosphatidate cytidylyltransferase: BMEA_A1200.
(2) CDP-diacylglycerol => Phosphatidylserine. CDP-diacylglycerol + L-Serine <=> CMP + Phosphatidylserine (R01800, EC 2.7.8.8). Catalysed by CDP-diacylglycerol---serine O-phosphatidyltransferase: pssA (BMEA_A0477).
(3) Phosphatidylserine => Phosphatidylethanolamine. Phosphatidylserine <=> Phosphatidylethanolamine + CO2 (R02055, EC 4.1.1.65). Catalysed by phosphatidylserine decarboxylase: BMEA_A0476.

Further reactions
- 1,2-Diacyl-sn-glycerol => Phosphatidate. ATP + 1,2-Diacyl-sn-glycerol <=> ADP + Phosphatidate (R02240, EC 2.7.1.107). Catalysed by diacylglycerol kinase (ATP): BMEA_A1055.
- sn-Glycerol 3-phosphate <=> Glycerone phosphate. sn-Glycerol 3-phosphate + NAD+ <=> Glycerone phosphate + NADH + H+ (R00842, EC 1.1.1.94). Catalysed by glycerol-3-phosphate dehydrogenase (NAD(P)+): BMEA_A1942.
- 1-Acyl-sn-glycerol 3-phosphate => Phosphatidate. Phosphatidate + CoA <=> 1-Acyl-sn-glycerol 3-phosphate + Acyl-CoA (R02241, EC 2.3.1.51). Catalysed by 1-acyl-sn-glycerol-3-phosphate acyltransferase: BMEA_A2053.
- sn-Glycerol 3-phosphate <=> Glycerone phosphate. sn-Glycerol 3-phosphate + NADP+ <=> Glycerone phosphate + NADPH + H+ (R00844, EC 1.1.1.94). Catalysed by glycerol-3-phosphate dehydrogenase (NAD(P)+): BMEA_A1942.
- sn-Glycerol 3-phosphate <=> Glycerone phosphate. sn-Glycerol 3-phosphate + FAD <=> Glycerone phosphate + FADH2 (R00848, EC 1.1.5.3). Catalysed by glycerol-3-phosphate dehydrogenase: BMEA_A0209.
- sn-Glycerol 3-phosphate => 1-Acyl-sn-glycerol 3-phosphate. Acyl phosphate + sn-Glycerol 3-phosphate <=> 1-Acyl-sn-glycerol 3-phosphate + Orthophosphate (R12241, EC 2.3.1.275). Catalysed by acyl phosphate:glycerol-3-phosphate acyltransferase: BMEA_B0576.
- CDP-diacylglycerol => Phosphatidylglycerophosphate. CDP-diacylglycerol + sn-Glycerol 3-phosphate <=> CMP + Phosphatidylglycerophosphate (R01801, EC 2.7.8.5). Catalysed by CDP-diacylglycerol---glycerol-3-phosphate 3-phosphatidyltransferase: pgsA (BMEA_A0734).
- Phosphatidylglycerol => Cardiolipin. 2 Phosphatidylglycerol <=> Cardiolipin + Glycerol (R07390, EC 2.7.8.-). Catalysed by cardiolipin synthase A/B: BMEA_B1047.
- CDP-diacylglycerol => Phosphatidylcholine. CDP-diacylglycerol + Choline <=> CMP + Phosphatidylcholine (R05794, EC 2.7.8.24). Catalysed by phosphatidylcholine synthase: BMEA_B0545.

Other genes on the map
- BMEA_B0049: Lysophospholipase [K01048; EC 3.1.1.5]

Name of this pathway: Glycerophospholipid metabolism - Brucella melitensis ATCC 23457
KEGG pathway bmi00564
Class: Metabolism > Lipid metabolism

Modules complete in this genome
- Phosphatidylcholine (PC) biosynthesis, PE => PC (M00091)
- Phosphatidylethanolamine (PE) biosynthesis, PA => PS => PE (M00093)
